Sphingolipid metabolism in Burkholderia pseudomallei MSHR346
Subsystem of Path2Models BMID000000140748, a genome-scale metabolic model of Burkholderia pseudomallei MSHR346. It holds 2 reactions and 2 genes.
The model assigns no subsystems; reactions are grouped by the KEGG pathway of their KEGG reaction, so a group may be only a fragment of its pathway. Arrows are two-way because the pipeline did not curate directions.

reaction | equation | compartment | EC | gene rule | PMID
UDP-glucose:N-acylsphingosine D-glucosyltransferase | H(+) + UDP + beta-D-glucosyl-(1<->1)-ceramide <-> N-acylsphingosine + UDP-D-glucose(2-) | intracellular | 2.4.1.80 | GBP346_A0212 or GBP346_A2918 | -
D-Glucosyl-N-acylsphingosine glucohydrolase | H2O + beta-D-glucosyl-(1<->1)-ceramide <-> N-acylsphingosine + D-glucopyranose | intracellular | 3.2.1.45, 3.2.1.62 | GBP346_A0212 or GBP346_A2918 | -

Genes: GBP346_A0212, GBP346_A2918